Nucleotide sugar metabolism in Aeromonas dhakensis 173
Subsystem of AGORA2 Aeromonas dhakensis 173, a genome-scale metabolic model of Aeromonas dhakensis 173, version 2.01. It holds 7 reactions and 14 genes.

reaction | equation | compartment | EC | gene rule | PMID
GTP:alpha-D-glucose-1-phosphate guanylyltransferase | D-Glucose 1-phosphate + GTP + H+ => GDP-glucose + Diphosphate | cytosol | - | F879_RS0103220 or WP_017778702.1 | -
CDP-3,6-dideoxy-D-glucose 2-epimerase | CDP-3,6-dideoxy-D-glucose <=> CDP-3,6-dideoxy-D-mannose | cytosol | - | WP_017779365.1 or F879_RS0108475 | -
ADP:glucose-1-phosphate adenylyltransferase | ADP + D-Glucose 1-phosphate + H+ <=> ADP alpha-D-glucoside(2-) + phosphate | cytosol | - | WP_017780505.1 or WP_017778338.1 | -
Glucose-1-Phosphate Thymidylyltransferase | dTTP + D-Glucose 1-phosphate + H+ => dTDP-glucose(2-) + Diphosphate | cytosol | 2.7.7.24 | F879_RS0119770 or WP_010633428.1 | -
DTDPglucose 4, 6-Dehydratase | dTDP-glucose(2-) => dTDP-4-dehydro-6-deoxy-alpha-D-glucose(2-) + H2O | cytosol | 4.2.1.46 | WP_017780778.1 or F879_RS0119775 or F879_RS0119760 | -
UDP-4-amino-4-deoxy-L-arabinose--oxoglutarate aminotransferase | L-glutamate + UDP-4-ketopentose <=> 2-Oxoglutarate + UDP-4-amino-4-deoxy-L-arabinose | cytosol | - | WP_017779516.1 | -
ATP:D-ribose-5-phosphate 1-phosphotransferase | ATP + alpha-D-Ribose 5-phosphate <=> ADP + H+ + D-Ribose 1,5-bisphosphate | cytosol | - | F879_RS0113595 or WP_017780003.1 | -